One subsystem of BV (cumbof/muODE), a genome-scale metabolic model of an organism or community that the file does not name: 10 reactions and 1 gene.

1. Methylmalonyl-CoA epimerase, EC 5.1.99.1
   L-methylmalonyl-CoA ⇌ D-methylmalonyl-CoA  (cytosol)

2. (3R)-3-Hydroxyacyl-CoA:NADP+ oxidoreductase, EC 1.1.1.36
   NADP + (R)-3-Hydroxyacyl-CoA ⇌ H+ + NADPH + 3-Oxoacyl-CoA  (cytosol)
   Genes: CP000139_1_1991

3. 3_Hydroxybutyryl_CoA_reductase, EC 1.1.1.36
   NAD + M_3_Hydroxybutyryl_CoA ⇌ 2 H+ + NADH + Acetoacetyl-CoA  (cytosol)
   Genes: CP000139_1_1991

4. (R)-3-Hydroxybutanoyl-CoA:NADP+ oxidoreductase, EC 1.1.1.36
   H+ + NADPH + Acetoacetyl-CoA → NADP + (R)-3-Hydroxybutanoyl-CoA  (cytosol)
   Genes: CP000139_1_1991

5. (S)-3-Hydroxybutanoyl-CoA:NADP+ oxidoreductase, EC 1.1.1.36
   2 H+ + NADPH + Acetoacetyl-CoA → NADP + 3-Hydroxybutanoyl-CoA  (cytosol)
   Genes: CP000139_1_1991

6. (3R)-3-Hydroxyacyl-CoA:NADP+ oxidoreductase, EC 1.1.1.36
   H+ + NADPH + 3-Oxodecanoyl-CoA ⇌ NADP + (R)-Hydroxydecanoyl-CoA  (cytosol)
   Genes: CP000139_1_1991

7. (R)-Hydroxyacyl-CoA:NADP oxidoreductase, EC 1.1.1.36
   H+ + NADPH + 3-Oxododecanoyl-CoA ⇌ NADP + (R)-3-Hydroxydodecanoyl-CoA  (cytosol)
   Genes: CP000139_1_1991

8. (3R)-3-Hydroxyacyl-CoA:NADP+ oxidoreductase, EC 1.1.1.36
   H+ + NADPH + 3-Oxotetradecanoyl-CoA ⇌ NADP + (R)-3-hydroxytetradecanoyl-coa  (cytosol)
   Genes: CP000139_1_1991

9. (3R)-3-Hydroxyacyl-CoA:NADP+ oxidoreductase, EC 1.1.1.36
   H+ + NADPH + 3-Oxohexanoyl-CoA ⇌ NADP + (R)-Hydroxyhexanoyl-CoA  (cytosol)
   Genes: CP000139_1_1991

10. (3R)-3-Hydroxyacyl-CoA:NADP+ oxidoreductase, EC 1.1.1.36
   H+ + NADPH + 3-Oxooctanoyl-CoA ⇌ NADP + (R)-Hydroxyoctanoyl-CoA  (cytosol)
   Genes: CP000139_1_1991

Subsystem: ethylmalonyl-CoA pathway